Path2Models BMID000000140538: D-Glutamine and D-glutamate metabolism
Organism: Pediococcus pentosaceus (strain ATCC 25745 / 183-1w)
4 reactions and 12 genes.
The model assigns no subsystems; reactions are grouped by the KEGG pathway of their KEGG reaction, so a group may be only a fragment of its pathway. Arrows are two-way because the pipeline did not curate directions.

reaction | equation | compartment | EC | gene rule | PMID
MNXR5205_i: UDP-N-acetylmuramoyl-L-alanine:D-glutamate ligase(ADP-forming) | H(+) + ADP + phosphate + UDP-N-acetylmuramoyl-L-alanyl-D-glutamate(4-) <-> UDP-N-acetylmuramoyl-L-alaninate(3-) + ATP + D-glutamate | intracellular | 6.3.2.9 | murD [PEPE_1187] or MetaCyc_GI4Y_1187_MONOMER | -
MNXR31606_i: glutamate racemase | L-glutamate <-> D-glutamate | intracellular | 5.1.1.3 | murI [PEPE_1257] or MetaCyc_GI4Y_1257_MONOMER | -
MNXR55986_i: UDP-N-acetylmuramate:L-alanine ligase (ADP-forming) | H(+) + UDP-N-acetylmuramoyl-L-alaninate(3-) + ADP + phosphate <-> ATP + L-alanine zwitterion + UDP-N-acetyl-alpha-D-muramate | intracellular | 6.3.2.8 | murC [PEPE_0686] or MetaCyc_GI4Y_686_MONOMER | -
MNXR32746_i: L-Glutamine amidohydrolase | H2O + L-glutamine zwitterion <-> NH4(+) + L-glutamate | intracellular | 1.4.1.13, 1.4.7.1, 3.5.1.2, 3.5.1.38, 4.3.3.6, 6.3.5.4, 6.3.5.5 | glnA [PEPE_0739] or MetaCyc_GI4Y_315_MONOMER or MetaCyc_GI4Y_316_MONOMER or MetaCyc_GI4Y_659_MONOMER or MetaCyc_GI4Y_944_MONOMER or MetaCyc_GI4Y_943_MONOMER | -